Ascorbate and aldarate metabolism in an organism or community that the file does not name
Subsystem of Anaerotruncus_SEED_model (itsamit/BovineGut), a genome-scale metabolic model of an organism or community that the file does not name. It holds 3 reactions and 5 genes.
The model file names no subsystems; reactions are grouped by the subsystem or pathway that their identifiers have in BiGG, VMH, KEGG or MetaCyc, so a group may be only a fragment of its pathway.

reaction | equation | compartment | EC | gene rule | PMID
galactarate hydro lyase 5 dehydro 4 deoxy D glucarate forming | D-Mucic acid -> H2O + 5-Dehydro-4-deoxy-D-glucarate | cytosol_0 | 4.2.1.42 | fig|6666666.1104744.peg.4169 or fig|6666666.1104744.peg.437 or fig|6666666.1104744.peg.3274 | -
rxn07488 | GDP-L-gulose <-> GDP-L-galactose | cytosol_0 | 5.1.3.- | fig|6666666.1104744.peg.440 | -
rxn07493 | Phosphate + H+ + GDP-L-galactose <-> GDP + L-Galactose 1-phosphate | cytosol_0 | 2.7.7.-, 2.7.7.69 | fig|6666666.1104744.peg.1101 | -

Genes: fig|6666666.1104744.peg.4169, fig|6666666.1104744.peg.437, fig|6666666.1104744.peg.3274, fig|6666666.1104744.peg.440, fig|6666666.1104744.peg.1101